Gut microbiome atlas model msp_0376: Reactions with no subsystem (part 3 of 3)
Organism: [Bacteroides] pectinophilus (metagenomic species pangenome msp_0376)
525 reactions.

- S-Adenosyl-L-methionine + Dihydroflavodoxin + [Formate C-acetyltransferase]-glycine <=> L-Methionine + 5'-Deoxyadenosine + Flavodoxin semiquinone + [Formate C-acetyltransferase]-glycin-2-yl radical in the cytosol. Formate acetyltransferase-glycine (EC 1.97.1.4), no gene assigned.
- 2 NADH + H+ + L-Histidine => H2O + 2 NAD + L-Histidinal in the cytosol. L-Histidinal:NAD+ oxidoreductase (EC 1.1.1.23), no gene assigned.
- 2 H2O + Lecithin => 2 Carboxylic acid + 2 H+ + Glycerophosphocholine in the cytosol. 2-Lysophosphatidylcholine acylhydrolase (EC 3.1.1.5), no gene assigned.
- H2O + Lecithin => Carboxylic acid + H+ + 2-Lysolecithin in the cytosol. Phosphatidylcholine 2-acylhydrolase (EC 3.1.1.4), no gene assigned.
- H2O + Lecithin => Carboxylic acid + H+ + 3-Lysolecithin in the cytosol. Phosphatidylcholine 1-acylhydrolase (EC 3.1.1.32), no gene assigned.
- H2O + 3-Lysolecithin => Carboxylic acid + H+ + Glycerophosphocholine in the cytosol. 2-Acyl-sn-glycero-3-phosphocholine acylhydrolase (EC 3.1.1.5), no gene assigned.
- O2 + (S)-2-Hydroxyacid => H2O2 + 2-Oxo acid in the cytosol. (S)-2-Hydroxy-acid:oxygen 2-oxidoreductase (EC 1.1.3.15), no gene assigned.
- NADH + NH3 + 2-Oxo acid => H2O + NAD + alpha-Amino acid in the cytosol. rxn05778 (EC 1.4.1.1, 1.4.1.2, 1.4.1.3, 1.4.1.4, 1.4.1.5, 1.4.1.7, 1.4.1.8, 1.4.1.9, 1.4.1.10, 1.4.1.12, 1.4.1.15, 1.4.1.19, 1.4.1.20), no gene assigned.
- NADPH + NH3 + 2-Oxo acid => H2O + NADP + alpha-Amino acid in the cytosol. rxn05779 (EC 1.4.1.1, 1.4.1.2, 1.4.1.3, 1.4.1.4, 1.4.1.5, 1.4.1.7, 1.4.1.8, 1.4.1.9, 1.4.1.10, 1.4.1.12, 1.4.1.15, 1.4.1.19, 1.4.1.20), no gene assigned.
- H2O + Triglyceride => Carboxylic acid + H+ + 1,2-Diacyl-sn-glycerol in the cytosol. triacylglycerol acylhydrolase (EC 3.1.1.3, 3.1.1.34, 3.1.1.79), no gene assigned.
- H2O + 1,2-Diacyl-sn-glycerol => Carboxylic acid + H+ + 2-Glyceride in the cytosol. 1,2-Diacyl-sn-glycerol acylhydrolase (EC 3.1.1.3), no gene assigned.
- NADH + H+ + trans-2,3-Dehydroacyl-[acyl-carrier protein] => NAD + Acyl-[acyl-carrier protein] in the cytosol. acyl-[acyl-carrier-protein]:NAD+ oxidoreductase (EC 1.3.1.9), no gene assigned.
- NADPH + H+ + trans-2,3-Dehydroacyl-[acyl-carrier protein] => NADP + Acyl-[acyl-carrier protein] in the cytosol. Acyl-[acyl-carrier protein]:NADP+ oxidoreductase (A-specific) (EC 1.3.1.10, 1.3.1.39), no gene assigned.
- NADH + H+ + Q => NAD + QH2 in the cytosol. NADH:ubiquinone oxidoreductase (EC 1.6.5.3), no gene assigned.
- H2O + 1-Haloalkane <=> H+ + 1-Alcohol + Halide in the cytosol. 1-Haloalkane halidohydrolase (EC 3.8.1.5), no gene assigned.
- H2O + Protein glutamine => NH3 + Protein glutamate in the cytosol. Protein glutamine amidohydrolase (EC 3.5.1.44), no gene assigned.
- UDP-N-acetylglucosamine + 1-Phosphatidyl-myo-inositol <=> UDP + N-Acetyl-D-glucosaminylphosphatidylinositol in the cytosol. UDP-N-acetyl-D-glucosamine:phosphatidylinositol (EC 2.4.1.198), no gene assigned.
- S-Adenosyl-L-methionine + DNA adenine => S-Adenosyl-homocysteine + H+ + DNA 6-methylaminopurine in the cytosol. rxn06285 (EC 2.1.1.72), no gene assigned.
- S-Adenosyl-L-methionine + DNA cytosine => S-Adenosyl-homocysteine + H+ + DNA N4-methylcytosine in the cytosol. S-Adenosyl-L-methionine:DNA-cytosine N-methyltransferase (EC 2.1.1.113), no gene assigned.
- tRNA uridine => tRNA pseudouridine in the cytosol. tRNA-uridine uracilmutase (EC 5.4.99.12), no gene assigned.
- H2O + Plasmenylcholine => H+ + 1-Alkenylglycerophosphocholine + Alkanate in the cytosol. Plasmenylcholine 2-acylhydrolase (EC 3.1.1.4), no gene assigned.
- H2O + 1-Alkenylglycerophosphocholine => H+ + Glycerophosphocholine + Alkenate in the cytosol. 1-(1-Alkenyl)-sn-glycero-3-phosphocholine acylhydrolase (EC 3.1.1.5), no gene assigned.
- H2O + alpha-L-Fucoside => Alcohol + L-Fucose in the cytosol. alpha-L-fucoside fucohydrolase (EC 3.2.1.51), no gene assigned.
- (R)-3-Hydroxyacyl-CoA <=> H2O + cis-2,3-Dehydroacyl-CoA in the cytosol. (3R)-3-Hydroxyacyl-CoA hydro-lyase (EC 4.2.1.17), no gene assigned.
- H2O + ADP-D-ribosyl-[dinitrogen reductase] <=> ADP-D-ribose + [Dinitrogen reductase] in the cytosol. ADP-D-ribosyl-[dinitrogen reductase] ADPribosylhydrolase (EC 3.2.2.24), no gene assigned.
- Base Q + tRNA guanine => H+ + Guanine + tRNA queuine in the cytosol. tRNA-guanine:queuine tRNA-ribosyltransferase (EC 2.4.2.29), no gene assigned.
- NAD + Protein dithiol => NADH + H+ + Protein disulfide in the cytosol. NADH:protein-disulfide oxidoreductase (EC 1.8.1.8), no gene assigned.
- NADP + Protein dithiol <=> NADPH + H+ + Protein disulfide in the cytosol. NADPH:protein-disulfide oxidoreductase (EC 1.8.1.8), no gene assigned.
- UDP-glucose + (Glycerophosphate)n <=> UDP + alpha-D-Glucosylpoly(glycerol phosphate) in the cytosol. UDPglucose:poly(glycerol-phosphate) alpha-D-glucosyltransferase (EC 2.4.1.52), no gene assigned.
- H2O + S-(2-Hydroxyacyl)glutathione => GSH + 2-Hydroxy carboxylate in the cytosol. S-(2-Hydroxyacyl)glutathione hydrolase (EC 3.1.2.6), no gene assigned.
- 2 GSH + 2 H+ + Arsenate <=> H2O + Oxidized glutathione + Arsenite in the cytosol. arsenate reductase (EC 1.20.4.1), no gene assigned.
- H2O + N-Substituted aminoacyl-tRNA => H+ + tRNA + N-Substituted amino acid in the cytosol. Aminoacyl-tRNA aminoacylhydrolase (EC 3.1.1.29), no gene assigned.
- trdrd + Ribonucleoside diphosphate => H2O + 2'-Deoxyribonucleoside diphosphate + trdox in the cytosol. 2'-Deoxyribonucleoside diphosphate:oxidized-thioredoxin (EC 1.17.4.1), no gene assigned.
- Ribonucleoside triphosphate + trdrd => H2O + 2'-Deoxyribonucleoside triphosphate + trdox in the cytosol. 2'-Deoxyribonucleoside triphosphate:oxydized-thioredoxin (EC 1.17.4.2), no gene assigned.
- H2O + GM1 => Galactose + GM2 in the cytosol. D-Galactosyl-N-acetyl-D-galactosaminyl-(N-acetylneuraminyl)-D- (EC 3.2.1.23), no gene assigned.
- H2O + Cyanoglycoside => D-Glucose + Cyanohydrin in the cytosol. Cyanoglycoside glucohydrolase (EC 3.2.1.21), no gene assigned.
- cis-3-Chloro-2-propene-1-ol => 2 H+ + cis-3-Chloroallyl aldehyde in the cytosol. rxn06889 (EC 1.1.1.1), no gene assigned.
- 2 H+ + O2- + Reduced rubredoxin <=> H2O2 + Oxidized rubredoxin in the cytosol. rubredoxin:superoxide oxidoreductase (EC 1.15.1.2), no gene assigned.
- H2O + H+ + N-Carbamoyl-L-amino acid <=> CO2 + NH3 + L-Amino acid in the cytosol. N-carbamoyl-L-amino acid amidohydrolase (EC 3.5.1.87), no gene assigned.
- H2O + Amide => NH3 + Carboxylic acid in the cytosol. rxn07056 (EC 3.5.1.1, 3.5.1.2, 3.5.1.3, 3.5.1.4, 3.5.1.5, 3.5.1.6, 3.5.1.12, 3.5.1.19, 3.5.1.20, 3.5.1.29, 3.5.1.30, 3.5.1.35, 3.5.1.38, 3.5.1.42, 3.5.1.43, 3.5.1.44), no gene assigned.
- NH3 + Amide => H2O + H+ + Amidines in the cytosol. rxn07059 (EC 3.5.3.5, 3.5.3.6, 3.5.3.9, 3.5.3.12, 3.5.3.13), no gene assigned.
- UDPglucuronate + N-Acetyl-beta-D-galactosaminyl-(1->4)-beta-D- glucuronosylproteoglycan <=> UDP + beta-D-Glucuronosyl-(1->3)-N-acetyl-beta-D-galactosaminyl-(1->4)- beta-D-glucuronosylproteoglycan in the cytosol. alpha-D-glucuronate:N-acetyl-beta-D-galactosaminyl-(1->4)-beta-D- (EC 2.4.1.226), no gene assigned.
- 2 GTP <=> 2 PPi + cdiGMP in the cytosol. rxn07846 (EC 4.6.1.-), no gene assigned.
- NADPH + H+ + 3-oxo-cis-dodec-5-enoyl-[acyl-carrier protein] => NADP + (R)-3-hydroxy-cis-dodec-5-enoyl-[acyl-carrier protein] in the cytosol. 3-oxoacyl-[acyl-carrier-protein] reductase (n-C12:1) (EC 1.1.1.100), no gene assigned.
- NADPH + H+ + 3-oxo-cis-myristol-7-eoyl-[acyl-carrier protein] => NADP + (R)-3-hydroxy-cis-myristol-7-eoyl-[acyl-carrier protein] in the cytosol. 3-oxoacyl-[acyl-carrier-protein] reductase (n-C14:1) (EC 1.1.1.100), no gene assigned.
- NADPH + H+ + 3-oxo-cis-palm-9-eoyl-[acyl-carrier protein] => NADP + (R)-3-hydroxy-cis-palm-9-eoyl-[acyl-carrier protein] in the cytosol. 3-oxoacyl-[acyl-carrier-protein] reductase (n-C16:1) (EC 1.1.1.100), no gene assigned.
- NADPH + H+ + 3-Oxooctadecanoyl-[acyl-carrier protein] => NADP + R-3-Hydroxyoctadecanoyl-acyl-carrierprotein- in the cytosol. 3-oxoacyl-[acyl-carrier-protein] reductase (n-C18:0) (EC 1.1.1.100), no gene assigned.
- NADPH + H+ + 3-oxo-cis-vacc-11-enoyl-[acyl-carrier protein] => NADP + (R)-3-hydroxy-cis-vacc-11-enoyl-[acyl-carrier protein] in the cytosol. 3-oxoacyl-[acyl-carrier-protein] reductase (n-C18:1) (EC 1.1.1.100), no gene assigned.
- NADPH + H+ + Acetoacetyl-ACP => NADP + (R)-3-Hydroxyacyl-[acyl-carrier protein] in the cytosol. 3-oxoacyl-[acyl-carrier-protein] reductase (n-C4:0) (EC 1.1.1.100), no gene assigned.
- H2O + Arbutin-6P => D-glucose-6-phosphate + Quinol in the cytosol. Arbutin 6-phosphate glucohydrolase (EC 3.2.1.86), no gene assigned.
- S-Adenosyl-L-methionine + S + Dethiobiotin => L-Methionine + H+ + BIOT + 5'-Deoxyadenosine in the cytosol. Biotin synthase (EC 2.8.1.6), no gene assigned.
- NADH + H+ + trans-3-cis-5-dodecenoyl-[acyl-carrier protein] => NAD + cis-dodec-5-enoyl-[acyl-carrier protein] in the cytosol. enoyl-[acyl-carrier-protein] reductase (NADH) (n-C12:1) (EC 1.3.1.9), no gene assigned.
- NADPH + H+ + trans-3-cis-5-dodecenoyl-[acyl-carrier protein] => NADP + cis-dodec-5-enoyl-[acyl-carrier protein] in the cytosol. enoyl-[acyl-carrier-protein] reductase (NADPH) (n-C12:1) (EC 1.3.1.10), no gene assigned.
- NADH + H+ + trans-3-cis-7-myristoleoyl-[acyl-carrier protein] => NAD + Tetradecenoyl-ACP in the cytosol. enoyl-[acyl-carrier-protein] reductase (NADH) (n-C14:1) (EC 1.3.1.9), no gene assigned.
- H2O + Tetradecenoyl-ACP => H+ + ACP + tetradecenoate in the cytosol. fatty-acyl-ACP hydrolase (EC 3.1.2.14), no gene assigned.
- NADPH + H+ + trans-3-cis-7-myristoleoyl-[acyl-carrier protein] => NADP + Tetradecenoyl-ACP in the cytosol. enoyl-[acyl-carrier-protein] reductase (NADPH) (n-C14:1) (EC 1.3.1.10), no gene assigned.
- NADH + H+ + trans-3-cis-9-palmitoleoyl-[acyl-carrier protein] => NAD + Hexadecenoyl-ACP in the cytosol. enoyl-[acyl-carrier-protein] reductase (NADH) (n-C16:1) (EC 1.3.1.9), no gene assigned.
- H2O + Hexadecenoyl-ACP => H+ + ACP + hexadecenoate in the cytosol. fatty-acyl-ACP hydrolase (EC 3.1.2.14), no gene assigned.
- NADPH + H+ + trans-3-cis-9-palmitoleoyl-[acyl-carrier protein] => NADP + Hexadecenoyl-ACP in the cytosol. enoyl-[acyl-carrier-protein] reductase (NADPH) (n-C16:1) (EC 1.3.1.10), no gene assigned.
- NADH + H+ + trans-octadec-2-enoyl-[acyl-carrier protein] => NAD + Octadecanoyl-ACP in the cytosol. enoyl-[acyl-carrier-protein] reductase (NADH) (n-C18:0) (EC 1.3.1.9), no gene assigned.
- NADPH + H+ + trans-octadec-2-enoyl-[acyl-carrier protein] => NADP + Octadecanoyl-ACP in the cytosol. enoyl-[acyl-carrier-protein] reductase (NADPH) (n-C18:0) (EC 1.3.1.10), no gene assigned.
- NADH + H+ + trans-3-cis-11-vacceoyl-[acyl-carrier protein] => NAD + Octadecenoyl-ACP in the cytosol. enoyl-[acyl-carrier-protein] reductase (NADH) (n-C18:1) (EC 1.3.1.9), no gene assigned.
- H2O + Octadecenoyl-ACP => H+ + ACP + octadecenoate in the cytosol. fatty-acyl-ACP hydrolase (EC 3.1.2.14), no gene assigned.
- NADPH + H+ + trans-3-cis-11-vacceoyl-[acyl-carrier protein] => NADP + Octadecenoyl-ACP in the cytosol. enoyl-[acyl-carrier-protein] reductase (NADPH) (n-C18:1) (EC 1.3.1.10), no gene assigned.
- H2O + (2E)-Octadecenoyl-CoA => (S)-3-Hydroxyoctadecanoyl-CoA in the cytosol. 3-hydroxyacyl-CoA dehydratase (3-hydroxyoctadecanoyl-CoA) (EC 4.2.1.17), no gene assigned.
- ATP + CoA + H+ + Decanoate => PPi + AMP + Decanoyl-CoA in the cytosol. fatty-acid-CoA ligase (decanoate transport via vectoral Co-A coupling) (EC 6.2.1.3), no gene assigned.
- ATP + CoA + H+ + Hexanoate => PPi + AMP + Hexanoyl-CoA in the cytosol. fatty-acid-CoA ligase (hexanoate transport via vectoral Co-A coupling) (EC 6.2.1.3), no gene assigned.
- ATP + CoA + H+ + octanoate => PPi + AMP + Octanoyl-CoA in the cytosol. fatty-acid-CoA ligase (octanoate transport via vectoral Co-A coupling) (EC 6.2.1.3), no gene assigned.
- H2O + Glycerophosphoserine => L-Serine + Glycerol-3-phosphate in the cytosol. Glycerophosphodiester phosphodiesterase (Glycerophosphoserine) (EC 3.1.4.46), no gene assigned.
- H2O + two disacharide linked murein units, pentapeptide crosslinked tetrapeptide (A2pm->D-ala) (middle of chain) <=> Ala-Ala + two disacharide linked murein units, tripeptide crosslinked tetrapeptide (A2pm->D-ala) (middle of chain) in the cytosol. murein L,D-carboxypeptidase (murein5px4p) (periplasm) (EC 3.4.17.13), no gene assigned.
- H2O + two linked disacharide pentapeptide murein units (uncrosslinked, middle of chain) <=> Ala-Ala + two linked disacharide pentapeptide and tripeptide murein units (uncrosslinked, middle of chain) in the cytosol. murein L,D-carboxypeptidase (murein5p5p) (periplasm) (EC 3.4.17.13), no gene assigned.
- H2O + dIMP => Phosphate + H+ + Deoxyinosine in the cytosol. 5'-nucleotidase (dIMP) (EC 3.1.3.5), no gene assigned.
- H2O + GTP => H+ + Guanosine + Triphosphate in the cytosol. Nucleoside triphosphate tripolyhydrolase (EC 3.1.5.1), no gene assigned.
- H2O + phosphatidylethanolamine didodecanoyl => H+ + ddca + 2-Acyl-sn-glycero-3-phosphoethanolamine dodecanoyl in the cytosol. Phospholipase A1 (phosphatidylethanolamine, n-C12:0) (periplasm) (EC 3.1.1.32), no gene assigned.
- H2O + 2-Acyl-sn-glycero-3-phosphoethanolamine dodecanoyl => H+ + Glycerophosphoethanolamine + ddca in the cytosol. Lysophospholipase L2 (2-acylglycerophosphoethanolamine, n-C12:0) (EC 3.1.1.5), no gene assigned.
- H2O + phosphatidylethanolamine ditetradecanoyl => H+ + Myristic acid + 2-Acyl-sn-glycero-3-phosphoethanolamine tetradecanoyl in the cytosol. Phospholipase A1 (phosphatidylethanolamine, n-C14:0) (periplasm) (EC 3.1.1.32), no gene assigned.
- H2O + 2-Acyl-sn-glycero-3-phosphoethanolamine tetradecanoyl => H+ + Glycerophosphoethanolamine + Myristic acid in the cytosol. Lysophospholipase L2 (2-acylglycerophosphoethanolamine, n-C14:0) (EC 3.1.1.5), no gene assigned.
- H2O + phosphatidylethanolamine ditetradec-7-enoyl => H+ + tetradecenoate + 2-Acyl-sn-glycero-3-phosphoethanolamine tetradec-7-enoyl in the cytosol. Phospholipase A1 (phosphatidylethanolamine, n-C14:1) (periplasm) (EC 3.1.1.32), no gene assigned.
- H2O + 2-Acyl-sn-glycero-3-phosphoethanolamine tetradec-7-enoyl => H+ + Glycerophosphoethanolamine + tetradecenoate in the cytosol. Lysophospholipase L2 (2-acylglycerophosphoethanolamine, n-C14:1) (EC 3.1.1.5), no gene assigned.
- H2O + phosphatidylethanolamine dihexadecanoyl => H+ + Palmitate + 2-Acyl-sn-glycero-3-phosphoethanolamine (n-C16:0) in the cytosol. Phospholipase A1 (phosphatidylethanolamine, n-C16:0) (periplasm) (EC 3.1.1.32), no gene assigned.
- H2O + 2-Acyl-sn-glycero-3-phosphoethanolamine (n-C16:0) => H+ + Palmitate + Glycerophosphoethanolamine in the cytosol. Lysophospholipase L2 (2-acylglycerophosphoethanolamine, n-C16:0) (EC 3.1.1.5), no gene assigned.
- H2O + phosphatidylethanolamine dihexadec-9enoyl => H+ + hexadecenoate + 2-Acyl-sn-glycero-3-phosphoethanolamine hexadec-9-enoyl in the cytosol. Phospholipase A1 (phosphatidylethanolamine, n-C16:1) (periplasm) (EC 3.1.1.32), no gene assigned.
- H2O + 2-Acyl-sn-glycero-3-phosphoethanolamine hexadec-9-enoyl => H+ + Glycerophosphoethanolamine + hexadecenoate in the cytosol. Lysophospholipase L2 (2-acylglycerophosphoethanolamine, n-C16:1) (EC 3.1.1.5), no gene assigned.
- H2O + phosphatidylethanolamine dioctadecanoyl => H+ + ocdca + 2-Acyl-sn-glycero-3-phosphoethanolamine (n-C18:0) in the cytosol. Phospholipase A1 (phosphatidylethanolamine, n-C18:0) (periplasm) (EC 3.1.1.32), no gene assigned.
- H2O + 2-Acyl-sn-glycero-3-phosphoethanolamine (n-C18:0) => H+ + Glycerophosphoethanolamine + ocdca in the cytosol. Lysophospholipase L2 (2-acylglycerophosphoethanolamine, n-C18:0) (EC 3.1.1.5), no gene assigned.
- H2O + phosphatidylethanolamine dioctadec-11-enoyl => H+ + octadecenoate + 2-Acyl-sn-glycero-3-phosphoethanolamine octadec-11-enoyl in the cytosol. Phospholipase A1 (phosphatidylethanolamine, n-C18:1) (periplasm) (EC 3.1.1.32), no gene assigned.
- H2O + 2-Acyl-sn-glycero-3-phosphoethanolamine octadec-11-enoyl => H+ + Glycerophosphoethanolamine + octadecenoate in the cytosol. Lysophospholipase L2 (2-acylglycerophosphoethanolamine, n-C18:1) (EC 3.1.1.5), no gene assigned.
- H2O + phosphatidylethanolamine didodecanoyl => H+ + ddca + 1-Acyl-sn-glycero-3-phosphoethanolamine dodecanoyl in the cytosol. Phospholipase A2 (phosphatidylethanolamine, n-C12:0) (periplasm) (EC 3.1.1.4), no gene assigned.
- H2O + 1-Acyl-sn-glycero-3-phosphoethanolamine dodecanoyl => H+ + Glycerophosphoethanolamine + ddca in the cytosol. Lysophospholipase L1 (2-acylglycerophosphoethanolamine, n-C12:0) (periplasm) (EC 3.1.1.5), no gene assigned.
- H2O + phosphatidylethanolamine ditetradecanoyl => H+ + Myristic acid + 1-Acyl-sn-glycero-3-phosphoethanolamine tetradecanoyl in the cytosol. Phospholipase A2 (phosphatidylethanolamine, n-C14:0) (periplasm) (EC 3.1.1.4), no gene assigned.
- H2O + 1-Acyl-sn-glycero-3-phosphoethanolamine tetradecanoyl => H+ + Glycerophosphoethanolamine + Myristic acid in the cytosol. Lysophospholipase L1 (2-acylglycerophosphoethanolamine, n-C14:0) (periplasm) (EC 3.1.1.5), no gene assigned.
- H2O + phosphatidylethanolamine ditetradec-7-enoyl => H+ + tetradecenoate + 1-Acyl-sn-glycero-3-phosphoethanolamine tetradec-7-enoyl in the cytosol. Phospholipase A2 (phosphatidylethanolamine, n-C14:1) (periplasm) (EC 3.1.1.4), no gene assigned.
- H2O + 1-Acyl-sn-glycero-3-phosphoethanolamine tetradec-7-enoyl => H+ + Glycerophosphoethanolamine + tetradecenoate in the cytosol. Lysophospholipase L1 (2-acylglycerophosphoethanolamine, n-C14:1) (periplasm) (EC 3.1.1.5), no gene assigned.
- H2O + phosphatidylethanolamine dihexadecanoyl => H+ + Palmitate + 1-Acyl-sn-glycero-3-phosphoethanolamine hexadecanoyl in the cytosol. Phospholipase A2 (phosphatidylethanolamine, n-C16:0) (periplasm) (EC 3.1.1.4), no gene assigned.
- H2O + 1-Acyl-sn-glycero-3-phosphoethanolamine hexadecanoyl => H+ + Palmitate + Glycerophosphoethanolamine in the cytosol. Lysophospholipase L1 (2-acylglycerophosphoethanolamine, n-C16:0) (periplasm) (EC 3.1.1.5), no gene assigned.
- H2O + phosphatidylethanolamine dihexadec-9enoyl => H+ + hexadecenoate + 1-Acyl-sn-glycero-3-phosphoethanolamine hexadec-9-enoyl in the cytosol. Phospholipase A2 (phosphatidylethanolamine, n-C16:1) (periplasm) (EC 3.1.1.4), no gene assigned.
- H2O + 1-Acyl-sn-glycero-3-phosphoethanolamine hexadec-9-enoyl => H+ + Glycerophosphoethanolamine + hexadecenoate in the cytosol. Lysophospholipase L1 (2-acylglycerophosphoethanolamine, n-C16:1) (periplasm) (EC 3.1.1.5), no gene assigned.
- H2O + phosphatidylethanolamine dioctadec-11-enoyl => H+ + L-2-Lysophosphatidylethanolamine + octadecenoate in the cytosol. Phospholipase A2 (phosphatidylethanolamine, n-C18:1) (periplasm) (EC 3.1.1.4), no gene assigned.
- ATP + Phosphate + H+ <=> ADP + PPi in the cytosol. polyphosphate kinase (EC 2.7.4.1), no gene assigned.
- H2O + UDP-N-acetylglucosamine => UMP + N-Acetyl-D-glucosamine1-phosphate in the cytosol. UDP-N-acetyl-D-glucosamine pyrophosphohydrolase (periplasm) (EC 3.6.1.45), no gene assigned.
- H2O + UDP-galactose => UMP + D-Galactose 1-phosphate in the cytosol. UDPgalactose pyrophosphohydrolase (EC 3.6.1.45), no gene assigned.
- H2O + D-Galactose 1-phosphate => Phosphate + H+ + Galactose in the cytosol. D-galactose 1-phosphatase (EC 3.1.3.10), no gene assigned.
- H2O + UDPglucuronate => UMP + D-Glucuronate 1-phosphate in the cytosol. UDP-D-glucuronate pyrophosphohydrolase (periplasm) (EC 3.6.1.45), no gene assigned.
- NADH + H+ + L-Sorbose => NAD + D-Gulitol in the cytosol. L-sorbitol dehydrogenase (L-sorbose-producing) (EC 1.1.1.14), no gene assigned.
- Amylose <=> Glycogen in the cytosol. 1,4-alpha-glucan branching enzyme (EC 2.4.1.18), no gene assigned.
- Phosphate + H+ + Glycogen <=> Glucose-1-phosphate + glycogen(n-1) in the cytosol. cpd00155 phosphorylase (EC 2.4.1.1), no gene assigned.
- Phosphate + H+ + branching glycogen <=> Glucose-1-phosphate + glycogen(n-1)branch in the cytosol. glycogen phosphorylase (EC 2.4.1.1), no gene assigned.
- ADPglucose + glycogen(n-1) <=> ADP + Glycogen in the cytosol. glycogen synthase (ADPGlc) (EC 2.4.1.21), no gene assigned.
- Glycogen <=> branching glycogen in the cytosol. 1,4-alpha-glucan branching enzyme (glycogen -> bglycogen) (EC 2.4.1.18), no gene assigned.
- UDP-glucose + glycogen(n-1) <=> UDP + Glycogen in the cytosol. glycogen synthase (UDPGlc) (EC 2.4.1.11), no gene assigned.
- NADH + L-Glutamyl 5-phosphate <=> NAD + Phosphate + L-Glutamate5-semialdehyde in the cytosol. glutamate-5-semialdehyde dehydrogenase (EC 1.2.1.41), no gene assigned.
- ATP + CoA + H+ + hexacosanoate => PPi + AMP + Hexacosanoyl-CoA in the cytosol. fatty-acid--CoA ligase (n-C26:0), peroxisomal (EC 6.2.1.3), no gene assigned.
- ATP + CoA + H+ + tetracosanoate => PPi + AMP + Lignoceroyl-CoA in the cytosol. fatty-acid--CoA ligase (n-C24:0), peroxisomal (EC 6.2.1.3), no gene assigned.
- H2O + Octadecynoyl-ACP => H+ + ACP + octadecynoate in the cytosol. fatty-acyl-ACP hydrolase (EC 3.1.2.14), no gene assigned.
- ATP + CoA + H+ + octadecynoate => PPi + AMP + Octadecynoyl-CoA in the cytosol. fatty-acid--CoA ligase (octadecynoate) (EC 6.2.1.3), no gene assigned.
- H2O + trans-Hexacos-2-enoyl-CoA <=> (S)-3-Hydroxyhexacosyl-CoA in the cytosol. 3-hydroxyacyl-CoA dehydratase (3-hydroxyhexacosyl-CoA), peroxisomal (EC 4.2.1.17), no gene assigned.
- S + Dethiobiotin => 2 H+ + BIOT in the cytosol. biotin synthase (EC 2.8.1.6), no gene assigned.
- AIR => Phosphate + Glycolaldehyde + Toxopyrimidine in the cytosol. 4-amino-5-hydroxymethyl-2-methylpyrimidine synthetase, no gene assigned.
- S-Adenosyl-L-methionine + Cytosine => S-Adenosyl-homocysteine + H+ + 5-Methylcytosine in the cytosol. cytosine 5-methyltransferase (EC 2.1.1.37), no gene assigned.
- 2,3-Dihydroxy-3-methylvalerate => H2O + (R)-2-Oxo-3-methylpentanoate in the cytosol. dihydroxy-acid dehydratase (2,3-dihydroxy-3-methylpentanoate) (EC 4.2.1.9), no gene assigned.
- Starch <=> Dextrin in the cytosol. alpha-amylase (EC 3.2.1.1), no gene assigned.
- 2 H2O + Arabinan <=> 3 L-Arabinose in the cytosol. alpha-N-arabinofuranosidase (EC 3.2.1.55), no gene assigned.
- H2O + Salicin-6P => D-glucose-6-phosphate + Saligenin in the cytosol. Salicin 6-phosphate glucohydrolase (EC 3.2.1.86), no gene assigned.
- H2O + 1,4-beta-D-Xylan <=> Xylose in the cytosol. xylan 1,4-beta-xylosidase (EC 3.2.1.37), no gene assigned.
- ATP + CoA + Fatty acid (Iso-C16:1) => PPi + AMP + Iso-C16:1 CoA in the cytosol. fatty-acid--CoA ligase (Iso-C16:1) (EC 6.2.1.3), no gene assigned.
- ATP + CoA + Fatty acid (Anteiso-C17:1) => PPi + AMP + Anteiso-C17:1 CoA in the cytosol. fatty-acid--CoA ligase (anteiso-C17:1) (EC 6.2.1.3), no gene assigned.
- ATP + CoA + Fatty acid (Iso-C17:1) => PPi + AMP + Iso-C17:1 CoA in the cytosol. fatty-acid--CoA ligase (Iso-C17:1) (EC 6.2.1.3), no gene assigned.
- H2O + CMP + H+ => NH3 + UMP in the cytosol. dCMP deaminase (CMP) (EC 3.5.4.12), no gene assigned.
- NAD + GTP => NADP + GDP in the cytosol. NAD kinase (GTP) (EC 2.7.1.23), no gene assigned.
- NAD + dGTP => NADP + dGDP in the cytosol. NAD kinase (dGTP) (EC 2.7.1.23), no gene assigned.
- NAD + TTP => NADP + dTDP in the cytosol. NAD kinase (dTTP) (EC 2.7.1.23), no gene assigned.
- H2O + ATP + Cbl <=> Phosphate + PPi + Calomide in the cytosol. cob(I)alamin adenosyltransferase (EC 2.5.1.17), no gene assigned.
- H2O + Phosphatidylglycerophosphate => Phosphate + H+ + Phospatidylglycerol (Ecoli) in the cytosol. Phosphatidylglycerol phosphate phosphatase (Ecoli) (EC 3.1.3.27), no gene assigned.
- 45 CDPglycerol + N-Acetyl-beta-D-mannosaminyl-1,4-N-acetyl-D- glucosaminyldiphosphoundecaprenol => 45 CMP + Prenol-45n teichoic acid in the cytosol. CDP-glycerol:poly(glycerophosphate) glycerophosphotransferase (EC 2.7.8.12), no gene assigned.
- 45 UDP-glucose + Prenol-45n teichoic acid => 45 UDP + Prenol-45n teichoic acid-glucose substituted in the cytosol. Poly(glycerol-phosphate) alpha-glucosyltransferase (EC 2.4.1.52), no gene assigned.
- Prenol-45n teichoic acid + Peptidoglycan polymer (n-1 subunits) => Undecaprenylphosphate + glycerol teichoic acid (n=45), linked, unsubstituted in the cytosol. Teichoic acid (unsubstituted) export (EC 3.6.3.40), no gene assigned.
- 24 CDPglycerol + Diglucosyl-1,2 dipalmitoylglycerol => 24 CMP + Palmitoyllipoteichoic acid (n=24), linked, unsubstituted in the cytosol. palmitoyl-lipoteichoic acid synthesis (n=24), linked, unsubstituted (EC 2.7.8.12), no gene assigned.
- 24 UDP-glucose + Palmitoyllipoteichoic acid (n=24), linked, unsubstituted => 24 UDP + Palmitoyllipoteichoic acid (n=24), linked, glucose substituted in the cytosol. palmitoyl-lipoteichoic acid synthesis (n=24), linked, glucose substituted (EC 2.4.1.52), no gene assigned.
- 24 CDPglycerol + Diglucosyl-1,2 dimyristoylglycerol => 24 CMP + Myristoyllipoteichoic acid (n=24), linked, unsubstituted in the cytosol. myristoyl-lipoteichoic acid synthesis (n=24), linked, unsubstituted (EC 2.7.8.12), no gene assigned.
- 24 UDP-glucose + Myristoyllipoteichoic acid (n=24), linked, unsubstituted => 24 UDP + Myristoyllipoteichoic acid (n=24), linked, glucose substituted in the cytosol. myristoyl-lipoteichoic acid synthesis (n=24), linked, glucose substituted (EC 2.4.1.52), no gene assigned.
- 24 CDPglycerol + Diglucosyl-1,2 distearoylglycerol => 24 CMP + Stearoyllipoteichoic acid (n=24), linked, unsubstituted in the cytosol. stearoyl-lipoteichoic acid synthesis (n=24), linked, unsubstituted (EC 2.7.8.12), no gene assigned.
- 24 UDP-glucose + Stearoyllipoteichoic acid (n=24), linked, unsubstituted => 24 UDP + Stearoyllipoteichoic acid (n=24), linked, glucose substituted in the cytosol. stearoyl-lipoteichoic acid synthesis (n=24), linked, glucose substituted (EC 2.4.1.52), no gene assigned.
- 24 CDPglycerol + Diglucosyl-1,2 diisoheptadecanoylglycerol => 24 CMP + Isoheptadecanoyllipoteichoic acid (n=24), linked, unsubstituted in the cytosol. isoheptadecanoyl-lipoteichoic acid synthesis (n=24), linked, unsubstituted (EC 2.7.8.12), no gene assigned.
- 24 UDP-glucose + Isoheptadecanoyllipoteichoic acid (n=24), linked, unsubstituted => 24 UDP + Isoheptadecanoyllipoteichoic acid (n=24), linked, glucose substituted in the cytosol. isoheptadecanoyl-lipoteichoic acid synthesis (n=24), linked, glucose substituted (EC 2.4.1.52), no gene assigned.
- 24 CDPglycerol + Diglucosyl-1,2 dianteisoheptadecanoylglycerol => 24 CMP + Anteisoheptadecanoyllipoteichoic acid (n=24), linked, unsubstituted in the cytosol. anteisoheptadecanoyl-lipoteichoic acid synthesis (n=24), linked, unsubstituted (EC 2.7.8.12), no gene assigned.
- 24 UDP-glucose + Anteisoheptadecanoyllipoteichoic acid (n=24), linked, unsubstituted => 24 UDP + Anteisoheptadecanoyllipoteichoic acid (n=24), linked, glucose substituted in the cytosol. anteisoheptadecanoyl-lipoteichoic acid synthesis (n=24), linked, glucose substituted (EC 2.4.1.52), no gene assigned.
- 24 CDPglycerol + Diglucosyl-1,2 diisotetradecanoylglycerol => 24 CMP + Isotetradecanoyllipoteichoic acid (n=24), linked, unsubstituted in the cytosol. isotetradecanoyl-lipoteichoic acid synthesis (n=24), linked, unsubstituted (EC 2.7.8.12), no gene assigned.
- 24 UDP-glucose + Isotetradecanoyllipoteichoic acid (n=24), linked, unsubstituted => 24 UDP + Isotetradecanoyllipoteichoic acid (n=24), linked, glucose substituted in the cytosol. isotetradecanoyl-lipoteichoic acid synthesis (n=24), linked, glucose substituted (EC 2.4.1.52), no gene assigned.
- 24 CDPglycerol + Diglucosyl-1,2 diisopentadecanoylglycerol => 24 CMP + Isopentadecanoyllipoteichoic acid (n=24), linked, unsubstituted in the cytosol. isopentadecanoyl-lipoteichoic acid synthesis (n=24), linked, unsubstituted (EC 2.7.8.12), no gene assigned.
- 24 UDP-glucose + Isopentadecanoyllipoteichoic acid (n=24), linked, unsubstituted => 24 UDP + Isopentadecanoyllipoteichoic acid (n=24), linked, glucose substituted in the cytosol. isopentadecanoyl-lipoteichoic acid synthesis (n=24), linked, glucose substituted (EC 2.4.1.52), no gene assigned.
- 24 CDPglycerol + Diglucosyl-1,2 dianteisopentadecanoylglycerol => 24 CMP + Anteisopentadecanoyllipoteichoic acid (n=24), linked, unsubstituted in the cytosol. anteisopentadecanoyl-lipoteichoic acid synthesis (n=24), linked, unsubstituted (EC 2.7.8.12), no gene assigned.
- 24 UDP-glucose + Anteisopentadecanoyllipoteichoic acid (n=24), linked, unsubstituted => 24 UDP + Anteisopentadecanoyllipoteichoic acid (n=24), linked, glucose substituted in the cytosol. anteisopentadecanoyl-lipoteichoic acid synthesis (n=24), linked, glucose substituted (EC 2.4.1.52), no gene assigned.
- 24 CDPglycerol + Diglucosyl-1,2 diisohexadecanoylglycerol => 24 CMP + Isohexadecanoyllipoteichoic acid (n=24), linked, unsubstituted in the cytosol. isohexadecanoyl-lipoteichoic acid synthesis (n=24), linked, unsubstituted (EC 2.7.8.12), no gene assigned.
- 24 UDP-glucose + Isohexadecanoyllipoteichoic acid (n=24), linked, unsubstituted => 24 UDP + Isohexadecanoyllipoteichoic acid (n=24), linked, glucose substituted in the cytosol. isohexadecanoyl-lipoteichoic acid synthesis (n=24), linked, glucose substituted (EC 2.4.1.52), no gene assigned.
- ATP + CoA + H+ + fa1 => PPi + AMP + Iso-C14:0 CoA in the cytosol. fatty-acid--CoA ligase (Iso-C14:0) (EC 6.2.1.3), no gene assigned.
- ATP + CoA + H+ + fa4 => PPi + AMP + Anteiso-C15:0 CoA in the cytosol. fatty-acid--CoA ligase (anteiso-C15:0) (EC 6.2.1.3), no gene assigned.
- ATP + CoA + H+ + fa3 => PPi + AMP + Iso-C15:0 CoA in the cytosol. fatty-acid--CoA ligase (Iso-C15:0) (EC 6.2.1.3), no gene assigned.
- ATP + CoA + H+ + fa6 => PPi + AMP + Iso-C16:0 CoA in the cytosol. fatty-acid--CoA ligase (Iso-C16:0) (EC 6.2.1.3), no gene assigned.
- ATP + CoA + H+ + fa12 => PPi + AMP + Anteiso-C17:0 CoA in the cytosol. fatty-acid--CoA ligase (anteiso-C17:0) (EC 6.2.1.3), no gene assigned.
- ATP + CoA + H+ + fa11 => PPi + AMP + Iso-C17:0 CoA in the cytosol. fatty-acid--CoA ligase (Iso-C17:0) (EC 6.2.1.3), no gene assigned.
- S-Adenosyl-L-methionine + tRNA uridine => S-Adenosyl-homocysteine + H+ + tRNA containing thymine in the cytosol. S-Adenosyl-L-methionine:tRNA (uracil-5-)-methyltransferase (EC 2.1.1.35), no gene assigned.
- S-Adenosyl-L-methionine + tRNA guanine => S-Adenosyl-homocysteine + H+ + tRNA containing N1-methylguanine in the cytosol. S-Adenosyl-L-methionine:tRNA (guanine-N1-)-methyltransferase (EC 2.1.1.31), no gene assigned.
- S-Adenosyl-L-methionine + tRNA guanine => S-Adenosyl-homocysteine + tRNA containing N7-methylguanine in the cytosol. S-Adenosyl-L-methionine:tRNA (guanine-N7-)-methyltransferase (EC 2.1.1.33), no gene assigned.
- H2O + Penicillin G => H+ + Benzylpenicilloic acid in the cytosol. rxn11599 (EC 3.5.2.6), no gene assigned.
- S-Adenosyl-L-methionine + tRNA UpsiC => S-Adenosyl-homocysteine + H+ + tRNA TpsiC in the cytosol. S-Adenosyl-L-methionine:tRNA (uracil-5-)-methyltransferase (EC 2.1.1.35), no gene assigned.
- H2O + Plasmenylcholine => Carboxylic acid + H+ + 1-Alkenylglycerophosphocholine in the cytosol. Plasmenylcholine 2-acylhydrolase (EC 3.1.1.4), no gene assigned.
- Fe2+ + Protoporphyrin <=> Heme + 2 H+ in the cytosol. ferrochelatase, no gene assigned.
- PPi + AICAR <=> PRPP + C04051 in the cytosol. adenine phosphoribosyltransferase (EC 2.4.2.7), no gene assigned.
- H2O + Crotonyl-CoA <=> 3-Hydroxybutyryl-CoA in the cytosol. 3-Hydroxybutyryl-CoA-hydratase, no gene assigned.
- NAD + 3-Hydroxybutyryl-CoA <=> NADH + H+ + Acetoacetyl-CoA in the cytosol. 3-Hydroxybutyryl-CoA-reductase, no gene assigned.
- NADP + H+ + ferrodoxin (reduced form 4:2) <=> NADPH + ferrodoxin (oxidized form 4:2) in the cytosol. ferredoxin-NADP reductase (EC 1.18.1.2), no gene assigned.
- L-Proline + Ubiquinone-8 => H+ + 1-Pyrroline-5-carboxylate + Ubiquinol-8 in the cytosol. proline oxidase (EC 1.5.1.2), no gene assigned.
- 2 Undecaprenyl-diphospho-N-acetylmuramoyl--N-acetylglucosamine-L-ala-D-glu-meso-2-6-diaminopimeloyl-D-ala-D-ala => 2 H+ + 2 Bactoprenyl diphosphate + two linked disacharide pentapeptide murein units (uncrosslinked, middle of chain) in the cytosol. Peptidoglycan subunit synthesis, no gene assigned.
- ATP + N-Acetyl-D-hexosamine <=> ADP + N-Acetyl-alpha-D-hexosamine 1-phosphate in the cytosol. ATP:N-acetyl-D-hexosamine 1-phosphotransferase (EC 2.7.1.162), no gene assigned.
- ATP + tRNA uridine + C15812 <=> PPi + AMP + C15811 + tRNA containing s2U in the cytosol. [enzyme]-S-sulfanylcysteine:tRNA-uridine sulfurtransferase(ATP-hydrolysing) (EC 2.8.1.4), no gene assigned.
- ATP + Protein tyrosine => ADP + Protein tyrosine phosphate in the cytosol. ATP:[protein]-L-tyrosine O-phosphotransferase (receptor-type) (EC 2.7.10.1, 2.7.10.2, 2.7.12.1, 2.7.12.2), no gene assigned.
- H2O + Protein tyrosine phosphate => Phosphate + H+ + Protein tyrosine in the cytosol. Protein-tyrosine-phosphate phosphohydrolase (EC 3.1.3.48), no gene assigned.
- Dolichyl phosphate + O-D-Mannosylprotein => H+ + Protein + Dolichyl phosphate D-mannose in the cytosol. Dolichyl-phosphate-D-mannose:protein O-D-mannosyltransferase (EC 2.4.1.109), no gene assigned.
- Protein serine + Dolichyl phosphate D-mannose <=> Dolichyl phosphate + O-D-Mannosylprotein in the cytosol. Dolichyl-phosphate-D-mannose:protein O-D-mannosyltransferase (EC 2.4.1.109), no gene assigned.